Path2Models BMID000000142581: Glyoxylate and dicarboxylate metabolism
Organism: Listeria monocytogenes SLCC2372
12 reactions and 12 genes.
The model assigns no subsystems; reactions are grouped by the KEGG pathway of their KEGG reaction, so a group may be only a fragment of its pathway. Arrows are two-way because the pipeline did not curate directions.

1. isocitrate hydro-lyase (cis-aconitate-forming), EC 4.2.1.3
   H2O + cis-aconitate(3-) <=> isocitrate(3-)  (intracellular)
   Genes: LMOSLCC2372_1707
   KEGG R01900

2. citrate hydro-lyase (cis-aconitate-forming), EC 4.2.1.3, 4.2.1.4
   H2O + cis-aconitate(3-) <=> citrate  (intracellular)
   Genes: LMOSLCC2372_1707
   KEGG R01325

3. acetyl-CoA:oxaloacetate C-acetyltransferase (thioester-hydrolysing), EC 2.3.3.1, 2.3.3.3, 4.1.3.7
   H2O + acetyl-CoA(4-) + oxaloacetate <=> H(+) + CoA + citrate  (intracellular)
   Genes: LMOSLCC2372_1630
   KEGG R00351

4. Acetyl-CoA:acetyl-CoA C-acetyltransferase, EC 2.3.1.16, 2.3.1.9
   CoA + acetoacetyl-CoA(4-) <=> 2 acetyl-CoA(4-)  (intracellular)
   Genes: LMOSLCC2372_1475
   KEGG R00238

5. L-Glutamate:ammonia ligase (ADP-forming), EC 6.3.1.2
   H(+) + L-glutamine zwitterion + ADP + phosphate <=> NH4(+) + ATP + L-glutamate  (intracellular)
   Genes: LMOSLCC2372_1360
   KEGG R00253

6. glycine synthase, EC 1.4.4.2, 1.8.1.4, 2.1.2.10
   glycine + (6S)-5,6,7,8-tetrahydrofolate + NAD(+) <=> NADH(2-) + CO(2) + NH4(+) + (6R)-5,10-methylenetetrahydrofolate  (intracellular)
   Genes: LMOSLCC2372_2487 or LMOSLCC2372_1409
   KEGG R01221

7. Formate:NAD+ oxidoreductase, EC 1.2.1.2
   formate + NAD(+) <=> NADH(2-) + CO(2)  (intracellular)
   Genes: LMOSLCC2372_2651
   KEGG R00519

8. 5,10-Methylenetetrahydrofolate:glycine hydroxymethyltransferase, EC 2.1.2.1
   (6R)-5,10-methylenetetrahydrofolate + H2O + glycine <=> L-serine + (6S)-5,6,7,8-tetrahydrofolate  (intracellular)
   Genes: LMOSLCC2372_2602 or LMOSLCC2372_1409
   KEGG R00945

9. L-Serine:glyoxylate aminotransferase, EC 2.6.1.45
   L-serine + glyoxylate <=> glycine + 3-hydroxypyruvate  (intracellular)
   Genes: LMOSLCC2372_2602
   KEGG R00588

10. ATP:(R)-glycerate 3-phosphotransferase, EC 2.7.1.31
   H(+) + 3-phospho-D-glycerate + ADP <=> D-glycerate + ATP  (intracellular)
   Genes: LMOSLCC2372_2815 or LMOSLCC2372_2912
   KEGG R01514

11. 4-hydroxy-2-oxoglutarate glyoxylate-lyase (pyruvate-forming), EC 4.1.1.3, 4.1.2.14, 4.1.3.16
   pyruvate + glyoxylate <=> 4-hydroxy-2-oxoglutarate(2-)  (intracellular)
   Genes: LMOSLCC2372_2035
   KEGG R00470

12. hydrogen-peroxide:hydrogen-peroxide oxidoreductase, EC 1.11.1.21, 1.11.1.6
   2 H2O + dioxygen <=> 2 hydrogen peroxide  (intracellular)
   Genes: LMOSLCC2372_2864
   KEGG R00009

Genes: LMOSLCC2372_1707, LMOSLCC2372_1630, LMOSLCC2372_1475, LMOSLCC2372_1360, LMOSLCC2372_2815, LMOSLCC2372_2912, LMOSLCC2372_2602, LMOSLCC2372_1409, LMOSLCC2372_2035, LMOSLCC2372_2651, LMOSLCC2372_2487, LMOSLCC2372_2864